Path2Models BMID000000140867: Monoterpenoid biosynthesis
Organism: Gluconobacter oxydans (strain 621H)
2 reactions.
The model assigns no subsystems; reactions are grouped by the KEGG pathway of their KEGG reaction, so a group may be only a fragment of its pathway. Arrows are two-way because the pipeline did not curate directions.

- Geranyl diphosphate + H2O <=> diphosphate(3-) + (S)-linalool in the intracellular. geranyl-diphosphate diphosphate-lyase [(3S)-linalool-forming] (EC 4.2.3.-, 4.2.3.25), no gene assigned.
- Geranyl diphosphate + H2O <=> diphosphate(3-) + (R)-linalool in the intracellular. geranyl-diphosphate diphosphate-lyase [(3R)-linalool-forming] (EC 4.2.3.26), no gene assigned.